One subsystem of ecModel_batch (SysBioChalmers/EnzymeConstrained_humanModels), a genome-scale metabolic model of Homo sapiens: 179 reactions and 46 genes.

reaction | equation | compartment | EC | gene rule | PMID
(arm) | [protein]-L-lysine + SAM => pmet_HMR_8025 | nucleus | - | (KMT2C and KMT2B) or (KMT2C and KMT2D) or KMT2E or SETD1A or SUV39H1 or DOT1L or EZH2 or EZH1 or NSD2 or KMT5B or ASH1L or KMT2A or KMT5C or SETDB2 or SETD1B or SETDB1 or ENSG00000145391 or NSD3 or SUV39H2 or NSD1 or SETMAR or EHMT1 or SETD2 or KMT5A or EHMT2 | -
(No1) | 0.045537 prot_Q8NEZ4 [extracellular] + 0.045537 prot_Q9UMN6 [extracellular] + pmet_HMR_8025 [nucleus] => H+ [nucleus] + histone-N6-methyl-L-lysine [nucleus] + SAH [nucleus] | several | - | KMT2C and KMT2B | -
(arm) | histone-N6-methyl-L-lysine + SAM => pmet_HMR_8026 | nucleus | - | (KMT2C and KMT2B) or (KMT2C and KMT2D) or KMT2E or SETD1A or SUV39H1 or DOT1L or EZH2 or EZH1 or NSD2 or KMT5B or ASH1L or KMT2A or KMT5C or SETDB2 or SETD1B or SETDB1 or ENSG00000145391 or NSD3 or SUV39H2 or NSD1 or SETMAR or EHMT1 or SETD2 or KMT5A or EHMT2 | -
(No1) | 0.045537 prot_Q8NEZ4 [extracellular] + 0.045537 prot_Q9UMN6 [extracellular] + pmet_HMR_8026 [nucleus] => [protein]-N6,N6-dimethyl-L-lysine [nucleus] + H+ [nucleus] + SAH [nucleus] | several | - | KMT2C and KMT2B | -
(arm) | [protein]-N6,N6-dimethyl-L-lysine + SAM => pmet_HMR_8027 | nucleus | - | (KMT2C and KMT2B) or (KMT2C and KMT2D) or KMT2E or SETD1A or SUV39H1 or DOT1L or EZH2 or EZH1 or NSD2 or KMT5B or ASH1L or KMT2A or KMT5C or SETDB2 or SETD1B or SETDB1 or ENSG00000145391 or NSD3 or SUV39H2 or NSD1 or SETMAR or EHMT1 or SETD2 or KMT5A or EHMT2 | -
(No1) | 0.045537 prot_Q8NEZ4 [extracellular] + 0.045537 prot_Q9UMN6 [extracellular] + pmet_HMR_8027 [nucleus] => [protein]-N6,N6,N6-trimethyl-L-lysine [nucleus] + H+ [nucleus] + SAH [nucleus] | several | - | KMT2C and KMT2B | -
(No2) | 0.045537 prot_Q8NEZ4 [extracellular] + 0.045537 prot_O14686 [extracellular] + pmet_HMR_8027 [nucleus] => [protein]-N6,N6,N6-trimethyl-L-lysine [nucleus] + H+ [nucleus] + SAH [nucleus] | several | - | KMT2C and KMT2D | -
(No3) | 0.045537 prot_Q8IZD2 [extracellular] + pmet_HMR_8027 [nucleus] => [protein]-N6,N6,N6-trimethyl-L-lysine [nucleus] + H+ [nucleus] + SAH [nucleus] | several | - | KMT2E | -
(No4) | 0.045537 prot_O15047 [extracellular] + pmet_HMR_8027 [nucleus] => [protein]-N6,N6,N6-trimethyl-L-lysine [nucleus] + H+ [nucleus] + SAH [nucleus] | several | - | SETD1A | -
(No5) | 0.045537 prot_O43463 [extracellular] + pmet_HMR_8027 [nucleus] => [protein]-N6,N6,N6-trimethyl-L-lysine [nucleus] + H+ [nucleus] + SAH [nucleus] | several | - | SUV39H1 | -
(No6) | 0.045537 prot_Q8TEK3 [extracellular] + pmet_HMR_8027 [nucleus] => [protein]-N6,N6,N6-trimethyl-L-lysine [nucleus] + H+ [nucleus] + SAH [nucleus] | several | - | DOT1L | -
(No7) | 0.045537 prot_Q15910 [extracellular] + pmet_HMR_8027 [nucleus] => [protein]-N6,N6,N6-trimethyl-L-lysine [nucleus] + H+ [nucleus] + SAH [nucleus] | several | - | EZH2 | -
(No8) | 0.045537 prot_Q92800 [extracellular] + pmet_HMR_8027 [nucleus] => [protein]-N6,N6,N6-trimethyl-L-lysine [nucleus] + H+ [nucleus] + SAH [nucleus] | several | - | EZH1 | -
(No9) | 0.045537 prot_O96028 [extracellular] + pmet_HMR_8027 [nucleus] => [protein]-N6,N6,N6-trimethyl-L-lysine [nucleus] + H+ [nucleus] + SAH [nucleus] | several | - | NSD2 | -
(No10) | 0.045537 prot_Q4FZB7 [extracellular] + pmet_HMR_8027 [nucleus] => [protein]-N6,N6,N6-trimethyl-L-lysine [nucleus] + H+ [nucleus] + SAH [nucleus] | several | - | KMT5B | -
(No11) | 0.045537 prot_Q9NR48 [extracellular] + pmet_HMR_8027 [nucleus] => [protein]-N6,N6,N6-trimethyl-L-lysine [nucleus] + H+ [nucleus] + SAH [nucleus] | several | - | ASH1L | -
(No12) | 0.045537 prot_Q03164 [extracellular] + pmet_HMR_8027 [nucleus] => [protein]-N6,N6,N6-trimethyl-L-lysine [nucleus] + H+ [nucleus] + SAH [nucleus] | several | - | KMT2A | -
(No13) | 0.045537 prot_Q86Y97 [extracellular] + pmet_HMR_8027 [nucleus] => [protein]-N6,N6,N6-trimethyl-L-lysine [nucleus] + H+ [nucleus] + SAH [nucleus] | several | - | KMT5C | -
(No14) | 0.045537 prot_Q96T68 [extracellular] + pmet_HMR_8027 [nucleus] => [protein]-N6,N6,N6-trimethyl-L-lysine [nucleus] + H+ [nucleus] + SAH [nucleus] | several | - | SETDB2 | -
(No15) | 0.045537 prot_Q9UPS6 [extracellular] + pmet_HMR_8027 [nucleus] => [protein]-N6,N6,N6-trimethyl-L-lysine [nucleus] + H+ [nucleus] + SAH [nucleus] | several | - | SETD1B | -
(No16) | 0.045537 prot_Q15047 [extracellular] + pmet_HMR_8027 [nucleus] => [protein]-N6,N6,N6-trimethyl-L-lysine [nucleus] + H+ [nucleus] + SAH [nucleus] | several | - | SETDB1 | -
(No17) | 0.045537 prot_Q8WTS6 [extracellular] + pmet_HMR_8027 [nucleus] => [protein]-N6,N6,N6-trimethyl-L-lysine [nucleus] + H+ [nucleus] + SAH [nucleus] | several | - | ENSG00000145391 | -
(No18) | 0.045537 prot_Q9BZ95 [extracellular] + pmet_HMR_8027 [nucleus] => [protein]-N6,N6,N6-trimethyl-L-lysine [nucleus] + H+ [nucleus] + SAH [nucleus] | several | - | NSD3 | -
(No19) | 0.045537 prot_Q9H5I1 [extracellular] + pmet_HMR_8027 [nucleus] => [protein]-N6,N6,N6-trimethyl-L-lysine [nucleus] + H+ [nucleus] + SAH [nucleus] | several | - | SUV39H2 | -
(No20) | 0.045537 prot_Q96L73 [extracellular] + pmet_HMR_8027 [nucleus] => [protein]-N6,N6,N6-trimethyl-L-lysine [nucleus] + H+ [nucleus] + SAH [nucleus] | several | - | NSD1 | -
(No21) | 2.2011e-08 prot_Q53H47 [extracellular] + pmet_HMR_8027 [nucleus] => [protein]-N6,N6,N6-trimethyl-L-lysine [nucleus] + H+ [nucleus] + SAH [nucleus] | several | - | SETMAR | -
(No22) | 3.1566e-06 prot_Q9H9B1 [extracellular] + pmet_HMR_8027 [nucleus] => [protein]-N6,N6,N6-trimethyl-L-lysine [nucleus] + H+ [nucleus] + SAH [nucleus] | several | - | EHMT1 | -
(No23) | 0.045537 prot_Q9BYW2 [extracellular] + pmet_HMR_8027 [nucleus] => [protein]-N6,N6,N6-trimethyl-L-lysine [nucleus] + H+ [nucleus] + SAH [nucleus] | several | - | SETD2 | -
(No24) | 3.1566e-06 prot_Q9NQR1 [extracellular] + pmet_HMR_8027 [nucleus] => [protein]-N6,N6,N6-trimethyl-L-lysine [nucleus] + H+ [nucleus] + SAH [nucleus] | several | - | KMT5A | -
(No25) | 3.1566e-06 prot_Q96KQ7 [extracellular] + pmet_HMR_8027 [nucleus] => [protein]-N6,N6,N6-trimethyl-L-lysine [nucleus] + H+ [nucleus] + SAH [nucleus] | several | - | EHMT2 | -
(No2) | 0.045537 prot_Q8NEZ4 [extracellular] + 0.045537 prot_O14686 [extracellular] + pmet_HMR_8026 [nucleus] => [protein]-N6,N6-dimethyl-L-lysine [nucleus] + H+ [nucleus] + SAH [nucleus] | several | - | KMT2C and KMT2D | -
(No3) | 0.045537 prot_Q8IZD2 [extracellular] + pmet_HMR_8026 [nucleus] => [protein]-N6,N6-dimethyl-L-lysine [nucleus] + H+ [nucleus] + SAH [nucleus] | several | - | KMT2E | -
(No4) | 0.045537 prot_O15047 [extracellular] + pmet_HMR_8026 [nucleus] => [protein]-N6,N6-dimethyl-L-lysine [nucleus] + H+ [nucleus] + SAH [nucleus] | several | - | SETD1A | -
(No5) | 0.045537 prot_O43463 [extracellular] + pmet_HMR_8026 [nucleus] => [protein]-N6,N6-dimethyl-L-lysine [nucleus] + H+ [nucleus] + SAH [nucleus] | several | - | SUV39H1 | -
(No6) | 0.045537 prot_Q8TEK3 [extracellular] + pmet_HMR_8026 [nucleus] => [protein]-N6,N6-dimethyl-L-lysine [nucleus] + H+ [nucleus] + SAH [nucleus] | several | - | DOT1L | -
(No7) | 0.045537 prot_Q15910 [extracellular] + pmet_HMR_8026 [nucleus] => [protein]-N6,N6-dimethyl-L-lysine [nucleus] + H+ [nucleus] + SAH [nucleus] | several | - | EZH2 | -
(No8) | 0.045537 prot_Q92800 [extracellular] + pmet_HMR_8026 [nucleus] => [protein]-N6,N6-dimethyl-L-lysine [nucleus] + H+ [nucleus] + SAH [nucleus] | several | - | EZH1 | -
(No9) | 0.045537 prot_O96028 [extracellular] + pmet_HMR_8026 [nucleus] => [protein]-N6,N6-dimethyl-L-lysine [nucleus] + H+ [nucleus] + SAH [nucleus] | several | - | NSD2 | -
(No10) | 0.045537 prot_Q4FZB7 [extracellular] + pmet_HMR_8026 [nucleus] => [protein]-N6,N6-dimethyl-L-lysine [nucleus] + H+ [nucleus] + SAH [nucleus] | several | - | KMT5B | -
(No11) | 0.045537 prot_Q9NR48 [extracellular] + pmet_HMR_8026 [nucleus] => [protein]-N6,N6-dimethyl-L-lysine [nucleus] + H+ [nucleus] + SAH [nucleus] | several | - | ASH1L | -
(No12) | 0.045537 prot_Q03164 [extracellular] + pmet_HMR_8026 [nucleus] => [protein]-N6,N6-dimethyl-L-lysine [nucleus] + H+ [nucleus] + SAH [nucleus] | several | - | KMT2A | -
(No13) | 0.045537 prot_Q86Y97 [extracellular] + pmet_HMR_8026 [nucleus] => [protein]-N6,N6-dimethyl-L-lysine [nucleus] + H+ [nucleus] + SAH [nucleus] | several | - | KMT5C | -
(No14) | 0.045537 prot_Q96T68 [extracellular] + pmet_HMR_8026 [nucleus] => [protein]-N6,N6-dimethyl-L-lysine [nucleus] + H+ [nucleus] + SAH [nucleus] | several | - | SETDB2 | -
(No15) | 0.045537 prot_Q9UPS6 [extracellular] + pmet_HMR_8026 [nucleus] => [protein]-N6,N6-dimethyl-L-lysine [nucleus] + H+ [nucleus] + SAH [nucleus] | several | - | SETD1B | -
(No16) | 0.045537 prot_Q15047 [extracellular] + pmet_HMR_8026 [nucleus] => [protein]-N6,N6-dimethyl-L-lysine [nucleus] + H+ [nucleus] + SAH [nucleus] | several | - | SETDB1 | -
(No17) | 0.045537 prot_Q8WTS6 [extracellular] + pmet_HMR_8026 [nucleus] => [protein]-N6,N6-dimethyl-L-lysine [nucleus] + H+ [nucleus] + SAH [nucleus] | several | - | ENSG00000145391 | -
(No18) | 0.045537 prot_Q9BZ95 [extracellular] + pmet_HMR_8026 [nucleus] => [protein]-N6,N6-dimethyl-L-lysine [nucleus] + H+ [nucleus] + SAH [nucleus] | several | - | NSD3 | -
(No19) | 0.045537 prot_Q9H5I1 [extracellular] + pmet_HMR_8026 [nucleus] => [protein]-N6,N6-dimethyl-L-lysine [nucleus] + H+ [nucleus] + SAH [nucleus] | several | - | SUV39H2 | -
(No20) | 0.045537 prot_Q96L73 [extracellular] + pmet_HMR_8026 [nucleus] => [protein]-N6,N6-dimethyl-L-lysine [nucleus] + H+ [nucleus] + SAH [nucleus] | several | - | NSD1 | -
(No21) | 2.2011e-08 prot_Q53H47 [extracellular] + pmet_HMR_8026 [nucleus] => [protein]-N6,N6-dimethyl-L-lysine [nucleus] + H+ [nucleus] + SAH [nucleus] | several | - | SETMAR | -
(No22) | 3.1566e-06 prot_Q9H9B1 [extracellular] + pmet_HMR_8026 [nucleus] => [protein]-N6,N6-dimethyl-L-lysine [nucleus] + H+ [nucleus] + SAH [nucleus] | several | - | EHMT1 | -
(No23) | 0.045537 prot_Q9BYW2 [extracellular] + pmet_HMR_8026 [nucleus] => [protein]-N6,N6-dimethyl-L-lysine [nucleus] + H+ [nucleus] + SAH [nucleus] | several | - | SETD2 | -
(No24) | 3.1566e-06 prot_Q9NQR1 [extracellular] + pmet_HMR_8026 [nucleus] => [protein]-N6,N6-dimethyl-L-lysine [nucleus] + H+ [nucleus] + SAH [nucleus] | several | - | KMT5A | -
(No25) | 3.1566e-06 prot_Q96KQ7 [extracellular] + pmet_HMR_8026 [nucleus] => [protein]-N6,N6-dimethyl-L-lysine [nucleus] + H+ [nucleus] + SAH [nucleus] | several | - | EHMT2 | -
(No2) | 0.045537 prot_Q8NEZ4 [extracellular] + 0.045537 prot_O14686 [extracellular] + pmet_HMR_8025 [nucleus] => H+ [nucleus] + histone-N6-methyl-L-lysine [nucleus] + SAH [nucleus] | several | - | KMT2C and KMT2D | -
(No3) | 0.045537 prot_Q8IZD2 [extracellular] + pmet_HMR_8025 [nucleus] => H+ [nucleus] + histone-N6-methyl-L-lysine [nucleus] + SAH [nucleus] | several | - | KMT2E | -
(No4) | 0.045537 prot_O15047 [extracellular] + pmet_HMR_8025 [nucleus] => H+ [nucleus] + histone-N6-methyl-L-lysine [nucleus] + SAH [nucleus] | several | - | SETD1A | -
(No5) | 0.045537 prot_O43463 [extracellular] + pmet_HMR_8025 [nucleus] => H+ [nucleus] + histone-N6-methyl-L-lysine [nucleus] + SAH [nucleus] | several | - | SUV39H1 | -
(No6) | 0.045537 prot_Q8TEK3 [extracellular] + pmet_HMR_8025 [nucleus] => H+ [nucleus] + histone-N6-methyl-L-lysine [nucleus] + SAH [nucleus] | several | - | DOT1L | -
(No7) | pmet_HMR_8025 [nucleus] + 0.045537 prot_Q15910 [extracellular] => H+ [nucleus] + histone-N6-methyl-L-lysine [nucleus] + SAH [nucleus] | several | - | EZH2 | -
(No8) | pmet_HMR_8025 [nucleus] + 0.045537 prot_Q92800 [extracellular] => H+ [nucleus] + histone-N6-methyl-L-lysine [nucleus] + SAH [nucleus] | several | - | EZH1 | -
(No9) | 0.045537 prot_O96028 [extracellular] + pmet_HMR_8025 [nucleus] => H+ [nucleus] + histone-N6-methyl-L-lysine [nucleus] + SAH [nucleus] | several | - | NSD2 | -
(No10) | 0.045537 prot_Q4FZB7 [extracellular] + pmet_HMR_8025 [nucleus] => H+ [nucleus] + histone-N6-methyl-L-lysine [nucleus] + SAH [nucleus] | several | - | KMT5B | -
(No11) | 0.045537 prot_Q9NR48 [extracellular] + pmet_HMR_8025 [nucleus] => H+ [nucleus] + histone-N6-methyl-L-lysine [nucleus] + SAH [nucleus] | several | - | ASH1L | -
(No12) | 0.045537 prot_Q03164 [extracellular] + pmet_HMR_8025 [nucleus] => H+ [nucleus] + histone-N6-methyl-L-lysine [nucleus] + SAH [nucleus] | several | - | KMT2A | -
(No13) | 0.045537 prot_Q86Y97 [extracellular] + pmet_HMR_8025 [nucleus] => H+ [nucleus] + histone-N6-methyl-L-lysine [nucleus] + SAH [nucleus] | several | - | KMT5C | -
(No14) | 0.045537 prot_Q96T68 [extracellular] + pmet_HMR_8025 [nucleus] => H+ [nucleus] + histone-N6-methyl-L-lysine [nucleus] + SAH [nucleus] | several | - | SETDB2 | -
(No15) | 0.045537 prot_Q9UPS6 [extracellular] + pmet_HMR_8025 [nucleus] => H+ [nucleus] + histone-N6-methyl-L-lysine [nucleus] + SAH [nucleus] | several | - | SETD1B | -
(No16) | 0.045537 prot_Q15047 [extracellular] + pmet_HMR_8025 [nucleus] => H+ [nucleus] + histone-N6-methyl-L-lysine [nucleus] + SAH [nucleus] | several | - | SETDB1 | -
(No17) | 0.045537 prot_Q8WTS6 [extracellular] + pmet_HMR_8025 [nucleus] => H+ [nucleus] + histone-N6-methyl-L-lysine [nucleus] + SAH [nucleus] | several | - | ENSG00000145391 | -
(No18) | 0.045537 prot_Q9BZ95 [extracellular] + pmet_HMR_8025 [nucleus] => H+ [nucleus] + histone-N6-methyl-L-lysine [nucleus] + SAH [nucleus] | several | - | NSD3 | -
(No19) | 0.045537 prot_Q9H5I1 [extracellular] + pmet_HMR_8025 [nucleus] => H+ [nucleus] + histone-N6-methyl-L-lysine [nucleus] + SAH [nucleus] | several | - | SUV39H2 | -
(No20) | 0.045537 prot_Q96L73 [extracellular] + pmet_HMR_8025 [nucleus] => H+ [nucleus] + histone-N6-methyl-L-lysine [nucleus] + SAH [nucleus] | several | - | NSD1 | -
(No21) | 2.2011e-08 prot_Q53H47 [extracellular] + pmet_HMR_8025 [nucleus] => H+ [nucleus] + histone-N6-methyl-L-lysine [nucleus] + SAH [nucleus] | several | - | SETMAR | -
(No22) | 3.1566e-06 prot_Q9H9B1 [extracellular] + pmet_HMR_8025 [nucleus] => H+ [nucleus] + histone-N6-methyl-L-lysine [nucleus] + SAH [nucleus] | several | - | EHMT1 | -
(No23) | 0.045537 prot_Q9BYW2 [extracellular] + pmet_HMR_8025 [nucleus] => H+ [nucleus] + histone-N6-methyl-L-lysine [nucleus] + SAH [nucleus] | several | - | SETD2 | -
(No24) | 3.1566e-06 prot_Q9NQR1 [extracellular] + pmet_HMR_8025 [nucleus] => H+ [nucleus] + histone-N6-methyl-L-lysine [nucleus] + SAH [nucleus] | several | - | KMT5A | -
(No25) | 3.1566e-06 prot_Q96KQ7 [extracellular] + pmet_HMR_8025 [nucleus] => H+ [nucleus] + histone-N6-methyl-L-lysine [nucleus] + SAH [nucleus] | several | - | EHMT2 | -
(No1) | [protein]-N6,N6,N6-trimethyl-L-lysine [endoplasmic reticulum] + H2O [endoplasmic reticulum] + 6.6454e-07 prot_P61009 [extracellular] + 6.6454e-07 prot_P67812 [extracellular] + 6.6454e-07 prot_Q15005 [extracellular] + 6.6454e-07 prot_Q9BY50 [extracellular] + 6.6454e-07 prot_Q9Y6A9 [extracellular] => H+ [endoplasmic reticulum] + N6,N6,N6-trimethyl-L-lysine [endoplasmic reticulum] + [protein] [endoplasmic reticulum] | several | - | SPCS1 and SPCS2 and SPCS3 and SEC11A and SEC11C | -
HMR_6974 | [protein] + lysine => [protein]-L-lysine + H2O | cytosol | - | - | -
(arm) | [protein]-L-lysine + SAM => pmet_HMR_6975 | cytosol | - | (KMT2C and KMT2B) or (KMT2C and KMT2D) or KMT2E or SETD1A or SUV39H1 or DOT1L or NSD2 or KMT5B or ASH1L or KMT2A or KMT5C or SETDB2 or SETD1B or SETDB1 or ENSG00000145391 or NSD3 or SUV39H2 or NSD1 or SETMAR or EHMT1 or SETD2 or KMT5A or SMYD3 or EHMT2 | -
(No1) | pmet_HMR_6975 [cytosol] + 0.045537 prot_Q8NEZ4 [extracellular] + 0.045537 prot_Q9UMN6 [extracellular] => [protein]-N6-methyl-L-lysine [cytosol] + H+ [cytosol] + SAH [cytosol] | several | - | KMT2C and KMT2B | -
(arm) | [protein]-N6-methyl-L-lysine + SAM => pmet_HMR_6976 | cytosol | - | (KMT2C and KMT2B) or (KMT2C and KMT2D) or KMT2E or SETD1A or SUV39H1 or DOT1L or NSD2 or KMT5B or ASH1L or KMT2A or KMT5C or SETDB2 or SETD1B or SETDB1 or ENSG00000145391 or NSD3 or SUV39H2 or NSD1 or SETMAR or EHMT1 or SETD2 or KMT5A or SMYD3 or EHMT2 | -
(No1) | 0.045537 prot_Q8NEZ4 [extracellular] + 0.045537 prot_Q9UMN6 [extracellular] + pmet_HMR_6976 [cytosol] => [protein]-N6,N6-dimethyl-L-lysine [cytosol] + H+ [cytosol] + SAH [cytosol] | several | - | KMT2C and KMT2B | -
(arm) | [protein]-N6,N6-dimethyl-L-lysine + SAM => pmet_HMR_6977 | cytosol | - | (KMT2C and KMT2B) or (KMT2C and KMT2D) or KMT2E or SETD1A or SUV39H1 or DOT1L or NSD2 or KMT5B or ASH1L or KMT2A or KMT5C or SETDB2 or SETD1B or SETDB1 or ENSG00000145391 or NSD3 or SUV39H2 or NSD1 or SETMAR or EHMT1 or SETD2 or KMT5A or SMYD3 or EHMT2 | -
(No1) | 0.045537 prot_Q8NEZ4 [extracellular] + 0.045537 prot_Q9UMN6 [extracellular] + pmet_HMR_6977 [cytosol] => [protein]-N6,N6,N6-trimethyl-L-lysine [cytosol] + H+ [cytosol] + SAH [cytosol] | several | - | KMT2C and KMT2B | -
(No1) | [protein]-N6,N6,N6-trimethyl-L-lysine [cytosol] + H2O [cytosol] + 6.6454e-07 prot_P61009 [extracellular] + 6.6454e-07 prot_P67812 [extracellular] + 6.6454e-07 prot_Q15005 [extracellular] + 6.6454e-07 prot_Q9BY50 [extracellular] + 6.6454e-07 prot_Q9Y6A9 [extracellular] => [protein] [cytosol] + H+ [cytosol] + N6,N6,N6-trimethyl-L-lysine [cytosol] | several | - | SPCS1 and SPCS2 and SPCS3 and SEC11A and SEC11C | -
(No1) | AKG [cytosol] + N6,N6,N6-trimethyl-L-lysine [cytosol] + O2 [cytosol] + 0.0032691 prot_Q9NVH6 [extracellular] => 3-hydroxy-N6,N6,N6-trimethyl-L-lysine [cytosol] + CO2 [cytosol] + succinate [cytosol] | several | - | TMLHE | -
(No1) | 3-hydroxy-N6,N6,N6-trimethyl-L-lysine [cytosol] + H+ [cytosol] + 1.8519e-05 prot_P34897 [extracellular] => 4-trimethylammoniobutanal [cytosol] + glycine [cytosol] | several | - | SHMT2 | -
(No1) | 4-trimethylammoniobutanal [cytosol] + H2O [cytosol] + NAD+ [cytosol] + 7.9365e-05 prot_P49189 [extracellular] => gamma-butyrobetaine [cytosol] + 2 H+ [cytosol] + NADH [cytosol] | several | - | ALDH9A1 | -
(No1) | AKG [cytosol] + gamma-butyrobetaine [cytosol] + O2 [cytosol] + 8.1699e-06 prot_O75936 [extracellular] => CO2 [cytosol] + L-carnitine [cytosol] + succinate [cytosol] | several | - | BBOX1 | -
(No2) | 0.045537 prot_Q8NEZ4 [extracellular] + 0.045537 prot_O14686 [extracellular] + pmet_HMR_6977 [cytosol] => [protein]-N6,N6,N6-trimethyl-L-lysine [cytosol] + H+ [cytosol] + SAH [cytosol] | several | - | KMT2C and KMT2D | -
(No3) | 0.045537 prot_Q8IZD2 [extracellular] + pmet_HMR_6977 [cytosol] => [protein]-N6,N6,N6-trimethyl-L-lysine [cytosol] + H+ [cytosol] + SAH [cytosol] | several | - | KMT2E | -
(No4) | 0.045537 prot_O15047 [extracellular] + pmet_HMR_6977 [cytosol] => [protein]-N6,N6,N6-trimethyl-L-lysine [cytosol] + H+ [cytosol] + SAH [cytosol] | several | - | SETD1A | -
(No5) | 0.045537 prot_O43463 [extracellular] + pmet_HMR_6977 [cytosol] => [protein]-N6,N6,N6-trimethyl-L-lysine [cytosol] + H+ [cytosol] + SAH [cytosol] | several | - | SUV39H1 | -
(No6) | 0.045537 prot_Q8TEK3 [extracellular] + pmet_HMR_6977 [cytosol] => [protein]-N6,N6,N6-trimethyl-L-lysine [cytosol] + H+ [cytosol] + SAH [cytosol] | several | - | DOT1L | -
(No7) | 0.045537 prot_O96028 [extracellular] + pmet_HMR_6977 [cytosol] => [protein]-N6,N6,N6-trimethyl-L-lysine [cytosol] + H+ [cytosol] + SAH [cytosol] | several | - | NSD2 | -
(No8) | 0.045537 prot_Q4FZB7 [extracellular] + pmet_HMR_6977 [cytosol] => [protein]-N6,N6,N6-trimethyl-L-lysine [cytosol] + H+ [cytosol] + SAH [cytosol] | several | - | KMT5B | -
(No9) | 0.045537 prot_Q9NR48 [extracellular] + pmet_HMR_6977 [cytosol] => [protein]-N6,N6,N6-trimethyl-L-lysine [cytosol] + H+ [cytosol] + SAH [cytosol] | several | - | ASH1L | -
(No10) | 0.045537 prot_Q03164 [extracellular] + pmet_HMR_6977 [cytosol] => [protein]-N6,N6,N6-trimethyl-L-lysine [cytosol] + H+ [cytosol] + SAH [cytosol] | several | - | KMT2A | -
(No11) | 0.045537 prot_Q86Y97 [extracellular] + pmet_HMR_6977 [cytosol] => [protein]-N6,N6,N6-trimethyl-L-lysine [cytosol] + H+ [cytosol] + SAH [cytosol] | several | - | KMT5C | -
(No12) | 0.045537 prot_Q96T68 [extracellular] + pmet_HMR_6977 [cytosol] => [protein]-N6,N6,N6-trimethyl-L-lysine [cytosol] + H+ [cytosol] + SAH [cytosol] | several | - | SETDB2 | -
(No13) | 0.045537 prot_Q9UPS6 [extracellular] + pmet_HMR_6977 [cytosol] => [protein]-N6,N6,N6-trimethyl-L-lysine [cytosol] + H+ [cytosol] + SAH [cytosol] | several | - | SETD1B | -
(No14) | 0.045537 prot_Q15047 [extracellular] + pmet_HMR_6977 [cytosol] => [protein]-N6,N6,N6-trimethyl-L-lysine [cytosol] + H+ [cytosol] + SAH [cytosol] | several | - | SETDB1 | -
(No15) | 0.045537 prot_Q8WTS6 [extracellular] + pmet_HMR_6977 [cytosol] => [protein]-N6,N6,N6-trimethyl-L-lysine [cytosol] + H+ [cytosol] + SAH [cytosol] | several | - | ENSG00000145391 | -
(No16) | 0.045537 prot_Q9BZ95 [extracellular] + pmet_HMR_6977 [cytosol] => [protein]-N6,N6,N6-trimethyl-L-lysine [cytosol] + H+ [cytosol] + SAH [cytosol] | several | - | NSD3 | -
(No17) | 0.045537 prot_Q9H5I1 [extracellular] + pmet_HMR_6977 [cytosol] => [protein]-N6,N6,N6-trimethyl-L-lysine [cytosol] + H+ [cytosol] + SAH [cytosol] | several | - | SUV39H2 | -
(No18) | 0.045537 prot_Q96L73 [extracellular] + pmet_HMR_6977 [cytosol] => [protein]-N6,N6,N6-trimethyl-L-lysine [cytosol] + H+ [cytosol] + SAH [cytosol] | several | - | NSD1 | -
(No19) | 2.2011e-08 prot_Q53H47 [extracellular] + pmet_HMR_6977 [cytosol] => [protein]-N6,N6,N6-trimethyl-L-lysine [cytosol] + H+ [cytosol] + SAH [cytosol] | several | - | SETMAR | -
(No20) | 3.1566e-06 prot_Q9H9B1 [extracellular] + pmet_HMR_6977 [cytosol] => [protein]-N6,N6,N6-trimethyl-L-lysine [cytosol] + H+ [cytosol] + SAH [cytosol] | several | - | EHMT1 | -
(No21) | 0.045537 prot_Q9BYW2 [extracellular] + pmet_HMR_6977 [cytosol] => [protein]-N6,N6,N6-trimethyl-L-lysine [cytosol] + H+ [cytosol] + SAH [cytosol] | several | - | SETD2 | -
(No22) | 3.1566e-06 prot_Q9NQR1 [extracellular] + pmet_HMR_6977 [cytosol] => [protein]-N6,N6,N6-trimethyl-L-lysine [cytosol] + H+ [cytosol] + SAH [cytosol] | several | - | KMT5A | -
(No23) | 0.045537 prot_Q9H7B4 [extracellular] + pmet_HMR_6977 [cytosol] => [protein]-N6,N6,N6-trimethyl-L-lysine [cytosol] + H+ [cytosol] + SAH [cytosol] | several | - | SMYD3 | -
(No24) | 3.1566e-06 prot_Q96KQ7 [extracellular] + pmet_HMR_6977 [cytosol] => [protein]-N6,N6,N6-trimethyl-L-lysine [cytosol] + H+ [cytosol] + SAH [cytosol] | several | - | EHMT2 | -
(No2) | 0.045537 prot_Q8NEZ4 [extracellular] + 0.045537 prot_O14686 [extracellular] + pmet_HMR_6976 [cytosol] => [protein]-N6,N6-dimethyl-L-lysine [cytosol] + H+ [cytosol] + SAH [cytosol] | several | - | KMT2C and KMT2D | -
(No3) | 0.045537 prot_Q8IZD2 [extracellular] + pmet_HMR_6976 [cytosol] => [protein]-N6,N6-dimethyl-L-lysine [cytosol] + H+ [cytosol] + SAH [cytosol] | several | - | KMT2E | -
(No4) | 0.045537 prot_O15047 [extracellular] + pmet_HMR_6976 [cytosol] => [protein]-N6,N6-dimethyl-L-lysine [cytosol] + H+ [cytosol] + SAH [cytosol] | several | - | SETD1A | -
(No5) | 0.045537 prot_O43463 [extracellular] + pmet_HMR_6976 [cytosol] => [protein]-N6,N6-dimethyl-L-lysine [cytosol] + H+ [cytosol] + SAH [cytosol] | several | - | SUV39H1 | -
(No6) | 0.045537 prot_Q8TEK3 [extracellular] + pmet_HMR_6976 [cytosol] => [protein]-N6,N6-dimethyl-L-lysine [cytosol] + H+ [cytosol] + SAH [cytosol] | several | - | DOT1L | -
(No7) | 0.045537 prot_O96028 [extracellular] + pmet_HMR_6976 [cytosol] => [protein]-N6,N6-dimethyl-L-lysine [cytosol] + H+ [cytosol] + SAH [cytosol] | several | - | NSD2 | -
(No8) | 0.045537 prot_Q4FZB7 [extracellular] + pmet_HMR_6976 [cytosol] => [protein]-N6,N6-dimethyl-L-lysine [cytosol] + H+ [cytosol] + SAH [cytosol] | several | - | KMT5B | -
(No9) | 0.045537 prot_Q9NR48 [extracellular] + pmet_HMR_6976 [cytosol] => [protein]-N6,N6-dimethyl-L-lysine [cytosol] + H+ [cytosol] + SAH [cytosol] | several | - | ASH1L | -
(No10) | 0.045537 prot_Q03164 [extracellular] + pmet_HMR_6976 [cytosol] => [protein]-N6,N6-dimethyl-L-lysine [cytosol] + H+ [cytosol] + SAH [cytosol] | several | - | KMT2A | -
(No11) | 0.045537 prot_Q86Y97 [extracellular] + pmet_HMR_6976 [cytosol] => [protein]-N6,N6-dimethyl-L-lysine [cytosol] + H+ [cytosol] + SAH [cytosol] | several | - | KMT5C | -
(No12) | 0.045537 prot_Q96T68 [extracellular] + pmet_HMR_6976 [cytosol] => [protein]-N6,N6-dimethyl-L-lysine [cytosol] + H+ [cytosol] + SAH [cytosol] | several | - | SETDB2 | -
(No13) | 0.045537 prot_Q9UPS6 [extracellular] + pmet_HMR_6976 [cytosol] => [protein]-N6,N6-dimethyl-L-lysine [cytosol] + H+ [cytosol] + SAH [cytosol] | several | - | SETD1B | -
(No14) | 0.045537 prot_Q15047 [extracellular] + pmet_HMR_6976 [cytosol] => [protein]-N6,N6-dimethyl-L-lysine [cytosol] + H+ [cytosol] + SAH [cytosol] | several | - | SETDB1 | -
(No15) | 0.045537 prot_Q8WTS6 [extracellular] + pmet_HMR_6976 [cytosol] => [protein]-N6,N6-dimethyl-L-lysine [cytosol] + H+ [cytosol] + SAH [cytosol] | several | - | ENSG00000145391 | -
(No16) | 0.045537 prot_Q9BZ95 [extracellular] + pmet_HMR_6976 [cytosol] => [protein]-N6,N6-dimethyl-L-lysine [cytosol] + H+ [cytosol] + SAH [cytosol] | several | - | NSD3 | -
(No17) | 0.045537 prot_Q9H5I1 [extracellular] + pmet_HMR_6976 [cytosol] => [protein]-N6,N6-dimethyl-L-lysine [cytosol] + H+ [cytosol] + SAH [cytosol] | several | - | SUV39H2 | -
(No18) | 0.045537 prot_Q96L73 [extracellular] + pmet_HMR_6976 [cytosol] => [protein]-N6,N6-dimethyl-L-lysine [cytosol] + H+ [cytosol] + SAH [cytosol] | several | - | NSD1 | -
(No19) | 2.2011e-08 prot_Q53H47 [extracellular] + pmet_HMR_6976 [cytosol] => [protein]-N6,N6-dimethyl-L-lysine [cytosol] + H+ [cytosol] + SAH [cytosol] | several | - | SETMAR | -
(No20) | 3.1566e-06 prot_Q9H9B1 [extracellular] + pmet_HMR_6976 [cytosol] => [protein]-N6,N6-dimethyl-L-lysine [cytosol] + H+ [cytosol] + SAH [cytosol] | several | - | EHMT1 | -
(No21) | 0.045537 prot_Q9BYW2 [extracellular] + pmet_HMR_6976 [cytosol] => [protein]-N6,N6-dimethyl-L-lysine [cytosol] + H+ [cytosol] + SAH [cytosol] | several | - | SETD2 | -
(No22) | 3.1566e-06 prot_Q9NQR1 [extracellular] + pmet_HMR_6976 [cytosol] => [protein]-N6,N6-dimethyl-L-lysine [cytosol] + H+ [cytosol] + SAH [cytosol] | several | - | KMT5A | -
(No23) | 0.045537 prot_Q9H7B4 [extracellular] + pmet_HMR_6976 [cytosol] => [protein]-N6,N6-dimethyl-L-lysine [cytosol] + H+ [cytosol] + SAH [cytosol] | several | - | SMYD3 | -
(No24) | 3.1566e-06 prot_Q96KQ7 [extracellular] + pmet_HMR_6976 [cytosol] => [protein]-N6,N6-dimethyl-L-lysine [cytosol] + H+ [cytosol] + SAH [cytosol] | several | - | EHMT2 | -
(No2) | pmet_HMR_6975 [cytosol] + 0.045537 prot_Q8NEZ4 [extracellular] + 0.045537 prot_O14686 [extracellular] => [protein]-N6-methyl-L-lysine [cytosol] + H+ [cytosol] + SAH [cytosol] | several | - | KMT2C and KMT2D | -
(No3) | pmet_HMR_6975 [cytosol] + 0.045537 prot_Q8IZD2 [extracellular] => [protein]-N6-methyl-L-lysine [cytosol] + H+ [cytosol] + SAH [cytosol] | several | - | KMT2E | -
(No4) | pmet_HMR_6975 [cytosol] + 0.045537 prot_O15047 [extracellular] => [protein]-N6-methyl-L-lysine [cytosol] + H+ [cytosol] + SAH [cytosol] | several | - | SETD1A | -
(No5) | pmet_HMR_6975 [cytosol] + 0.045537 prot_O43463 [extracellular] => [protein]-N6-methyl-L-lysine [cytosol] + H+ [cytosol] + SAH [cytosol] | several | - | SUV39H1 | -
(No6) | pmet_HMR_6975 [cytosol] + 0.045537 prot_Q8TEK3 [extracellular] => [protein]-N6-methyl-L-lysine [cytosol] + H+ [cytosol] + SAH [cytosol] | several | - | DOT1L | -
(No7) | pmet_HMR_6975 [cytosol] + 0.045537 prot_O96028 [extracellular] => [protein]-N6-methyl-L-lysine [cytosol] + H+ [cytosol] + SAH [cytosol] | several | - | NSD2 | -
(No8) | pmet_HMR_6975 [cytosol] + 0.045537 prot_Q4FZB7 [extracellular] => [protein]-N6-methyl-L-lysine [cytosol] + H+ [cytosol] + SAH [cytosol] | several | - | KMT5B | -
(No9) | pmet_HMR_6975 [cytosol] + 0.045537 prot_Q9NR48 [extracellular] => [protein]-N6-methyl-L-lysine [cytosol] + H+ [cytosol] + SAH [cytosol] | several | - | ASH1L | -
(No10) | pmet_HMR_6975 [cytosol] + 0.045537 prot_Q03164 [extracellular] => [protein]-N6-methyl-L-lysine [cytosol] + H+ [cytosol] + SAH [cytosol] | several | - | KMT2A | -
(No11) | pmet_HMR_6975 [cytosol] + 0.045537 prot_Q86Y97 [extracellular] => [protein]-N6-methyl-L-lysine [cytosol] + H+ [cytosol] + SAH [cytosol] | several | - | KMT5C | -
(No12) | pmet_HMR_6975 [cytosol] + 0.045537 prot_Q96T68 [extracellular] => [protein]-N6-methyl-L-lysine [cytosol] + H+ [cytosol] + SAH [cytosol] | several | - | SETDB2 | -
(No13) | pmet_HMR_6975 [cytosol] + 0.045537 prot_Q9UPS6 [extracellular] => [protein]-N6-methyl-L-lysine [cytosol] + H+ [cytosol] + SAH [cytosol] | several | - | SETD1B | -
(No14) | pmet_HMR_6975 [cytosol] + 0.045537 prot_Q15047 [extracellular] => [protein]-N6-methyl-L-lysine [cytosol] + H+ [cytosol] + SAH [cytosol] | several | - | SETDB1 | -
(No15) | pmet_HMR_6975 [cytosol] + 0.045537 prot_Q8WTS6 [extracellular] => [protein]-N6-methyl-L-lysine [cytosol] + H+ [cytosol] + SAH [cytosol] | several | - | ENSG00000145391 | -
(No16) | pmet_HMR_6975 [cytosol] + 0.045537 prot_Q9BZ95 [extracellular] => [protein]-N6-methyl-L-lysine [cytosol] + H+ [cytosol] + SAH [cytosol] | several | - | NSD3 | -
(No17) | pmet_HMR_6975 [cytosol] + 0.045537 prot_Q9H5I1 [extracellular] => [protein]-N6-methyl-L-lysine [cytosol] + H+ [cytosol] + SAH [cytosol] | several | - | SUV39H2 | -
(No18) | pmet_HMR_6975 [cytosol] + 0.045537 prot_Q96L73 [extracellular] => [protein]-N6-methyl-L-lysine [cytosol] + H+ [cytosol] + SAH [cytosol] | several | - | NSD1 | -
(No19) | pmet_HMR_6975 [cytosol] + 2.2011e-08 prot_Q53H47 [extracellular] => [protein]-N6-methyl-L-lysine [cytosol] + H+ [cytosol] + SAH [cytosol] | several | - | SETMAR | -
(No20) | pmet_HMR_6975 [cytosol] + 3.1566e-06 prot_Q9H9B1 [extracellular] => [protein]-N6-methyl-L-lysine [cytosol] + H+ [cytosol] + SAH [cytosol] | several | - | EHMT1 | -
(No21) | pmet_HMR_6975 [cytosol] + 0.045537 prot_Q9BYW2 [extracellular] => [protein]-N6-methyl-L-lysine [cytosol] + H+ [cytosol] + SAH [cytosol] | several | - | SETD2 | -
(No22) | pmet_HMR_6975 [cytosol] + 3.1566e-06 prot_Q9NQR1 [extracellular] => [protein]-N6-methyl-L-lysine [cytosol] + H+ [cytosol] + SAH [cytosol] | several | - | KMT5A | -
(No23) | pmet_HMR_6975 [cytosol] + 0.045537 prot_Q9H7B4 [extracellular] => [protein]-N6-methyl-L-lysine [cytosol] + H+ [cytosol] + SAH [cytosol] | several | - | SMYD3 | -
(No24) | pmet_HMR_6975 [cytosol] + 3.1566e-06 prot_Q96KQ7 [extracellular] => [protein]-N6-methyl-L-lysine [cytosol] + H+ [cytosol] + SAH [cytosol] | several | - | EHMT2 | -
(No1) | 2-oxoadipate [mitochondria] + CoA [mitochondria] + NAD+ [mitochondria] + 4.8393e-07 prot_P09622 [extracellular] + 4.8393e-07 prot_P36957 [extracellular] + 4.8393e-07 prot_Q02218 [extracellular] => CO2 [mitochondria] + glutaryl-CoA [mitochondria] + NADH [mitochondria] | several | - | DLD and OGDH and DLST | -
(No1) | AKG [mitochondria] + H+ [mitochondria] + lysine [mitochondria] + NADPH [mitochondria] + 0.0073877 prot_Q9UDR5 [extracellular] => H2O [mitochondria] + NADP+ [mitochondria] + saccharopine [mitochondria] | several | - | AASS | -
(arm) | H2O + NAD+ + saccharopine => pmet_HMR_4667 | mitochondria | - | AASS or SCCPDH | -
(No1) | 0.0073877 prot_Q9UDR5 [extracellular] + pmet_HMR_4667 [mitochondria] => 2-aminoadipate 6-semialdehyde [mitochondria] + glutamate [mitochondria] + H+ [mitochondria] + NADH [mitochondria] | several | - | AASS | -
(No1) | 2-aminoadipate 6-semialdehyde [mitochondria] + H2O [mitochondria] + NAD+ [mitochondria] + 7.9365e-05 prot_P49419 [extracellular] => 2 H+ [mitochondria] + L-2-aminoadipate [mitochondria] + NADH [mitochondria] | several | - | ALDH7A1 | -
(reversible) (No1) | AKG [mitochondria] + L-2-aminoadipate [mitochondria] + 6.3131e-07 prot_Q8N5Z0 [extracellular] => 2-oxoadipate [mitochondria] + glutamate [mitochondria] | several | - | AADAT | -
(No1) | 2-oxoadipate [mitochondria] + glutamate [mitochondria] + 5.7392e-05 prot_Q8N5Z0 [extracellular] => AKG [mitochondria] + L-2-aminoadipate [mitochondria] | several | - | AADAT | -
(arm) | 2-oxoadipate + H+ + lipoamide => pmet_HMR_4599 | mitochondria | - | OGDH or DHTKD1 or OGDHL | -
(No1) | 0.00020281 prot_Q02218 [extracellular] + pmet_HMR_4599 [mitochondria] => CO2 [mitochondria] + S-glutaryldihydrolipoamide [mitochondria] | several | - | OGDH | -
(No1) | CoA [mitochondria] + S-glutaryldihydrolipoamide [mitochondria] + 9.4162e-06 prot_P36957 [extracellular] => dihydrolipoamide [mitochondria] + glutaryl-CoA [mitochondria] | several | - | DLST | -
(No2) | pmet_HMR_4599 [mitochondria] + 0.00020281 prot_Q96HY7 [extracellular] => CO2 [mitochondria] + S-glutaryldihydrolipoamide [mitochondria] | several | - | DHTKD1 | -
(No3) | pmet_HMR_4599 [mitochondria] + 3.9739e-06 prot_Q9ULD0 [extracellular] => CO2 [mitochondria] + S-glutaryldihydrolipoamide [mitochondria] | several | - | OGDHL | -
(No2) | pmet_HMR_4667 [mitochondria] + 1.5288e-07 prot_Q8NBX0 [extracellular] => 2-aminoadipate 6-semialdehyde [mitochondria] + glutamate [mitochondria] + H+ [mitochondria] + NADH [mitochondria] | several | - | SCCPDH | -
(No1) | H2O [mitochondria] + NADP+ [mitochondria] + saccharopine [mitochondria] + 0.0073877 prot_Q9UDR5 [extracellular] => 2-aminoadipate 6-semialdehyde [mitochondria] + glutamate [mitochondria] + H+ [mitochondria] + NADPH [mitochondria] | several | - | AASS | -
(No1) | 2-oxoadipate [cytosol] + glutamate [cytosol] + 5.7392e-05 prot_Q8N5Z0 [extracellular] => AKG [cytosol] + L-2-aminoadipate [cytosol] | several | - | AADAT | -
(reversible) (No1) | AKG [cytosol] + L-2-aminoadipate [cytosol] + 6.3131e-07 prot_Q8N5Z0 [extracellular] => 2-oxoadipate [cytosol] + glutamate [cytosol] | several | - | AADAT | -
(No1) | 2-aminoadipate 6-semialdehyde [cytosol] + H2O [cytosol] + NAD+ [cytosol] + 7.9365e-05 prot_P49419 [extracellular] => 2 H+ [cytosol] + L-2-aminoadipate [cytosol] + NADH [cytosol] | several | - | ALDH7A1 | -
(No1) | 1-piperideine-6-carboxylate [cytosol] + H+ [cytosol] + H2O [cytosol] + 2.0129e-05 prot_Q6UVY6 [extracellular] => 2-aminoadipate 6-semialdehyde [cytosol] | several | - | MOXD1 | -
(reversible) (No1) | 2-aminoadipate 6-semialdehyde [cytosol] + 2.0129e-05 prot_Q6UVY6 [extracellular] => 1-piperideine-6-carboxylate [cytosol] + H+ [cytosol] + H2O [cytosol] | several | - | MOXD1 | -

Genes: DLD, OGDH, DLST, AASS, AADAT, DHTKD1, OGDHL, SCCPDH, ALDH7A1, MOXD1, KMT2C, KMT2B, KMT2D, KMT2E, SETD1A, SUV39H1, DOT1L, NSD2, KMT5B, ASH1L, KMT2A, KMT5C, SETDB2, SETD1B, SETDB1, ENSG00000145391, NSD3, SUV39H2, NSD1, SETMAR, EHMT1, SETD2, KMT5A, SMYD3, EHMT2, SPCS1, SPCS2, SPCS3, SEC11A, SEC11C, TMLHE, SHMT2, ALDH9A1, BBOX1, EZH2, EZH1

Subsystem: Lysine metabolism